One subsystem of Gut microbiome atlas model msp_1820, a genome-scale metabolic model of Clostridium sp. CL-2 (metagenomic species pangenome msp_1820): 63 reactions.
The model file names no subsystems; reactions are grouped by the subsystem or pathway that their identifiers have in BiGG, VMH, KEGG or MetaCyc, so a group may be only a fragment of its pathway.

1. ATP phosphohydrolase (protein-secreting), EC 3.6.1.3, 3.6.1.5, 3.6.1.8, 3.6.1.15, 3.6.3.1, 3.6.3.2, 3.6.3.3, 3.6.3.4, 3.6.3.5, 3.6.3.6, 3.6.3.7, 3.6.3.8, 3.6.3.9, 3.6.3.10, 3.6.3.11, 3.6.3.12, 3.6.3.14, 3.6.3.15, 3.6.3.16, 3.6.3.17, 3.6.3.18, 3.6.3.19, 3.6.3.20, 3.6.3.21, 3.6.3.22, 3.6.3.23, 3.6.3.24, 3.6.3.25, 3.6.3.26, 3.6.3.27, 3.6.3.28, 3.6.3.29, 3.6.3.30, 3.6.3.31, 3.6.3.32, 3.6.3.33, 3.6.3.34, 3.6.3.35, 3.6.3.36, 3.6.3.37, 3.6.3.38, 3.6.3.39, 3.6.3.40, 3.6.3.41, 3.6.3.42, 3.6.3.43, 3.6.3.44, 3.6.3.46, 3.6.3.47, 3.6.3.48, 3.6.3.49, 3.6.3.50, 3.6.3.51, 3.6.3.52, 3.6.3.53, 3.6.4.1, 3.6.4.2, 3.6.4.3, 3.6.4.4, 3.6.4.5, 3.6.4.6, 3.6.4.7, 3.6.4.8, 3.6.4.9, 3.6.4.10, 3.6.4.11, 3.6.1.-
   H2O + ATP => ADP + Phosphate + H+  (cytosol)

2. ATP pyrophosphate-lyase (cyclizing), EC 4.6.1.1
   ATP => PPi + cAMP  (cytosol)

3. Adenosine 3',5'-phosphate 5'-nucleotidohydrolase, EC 3.1.4.17
   H2O + cAMP => AMP  (cytosol)

4. ATP:AMP phosphotransferase, EC 2.7.4.3
   ATP + AMP <=> 2 ADP  (cytosol)

5. Urea amidohydrolase, EC 3.5.1.5
   H2O + 2 H+ + Urea => CO2 + 2 NH3  (cytosol)

6. ATP:carbamate phosphotransferase, EC 2.7.2.2
   ATP + CO2 + NH3 <=> ADP + H+ + Carbamoylphosphate  (cytosol)

7. AMP phosphoribohydrolase, EC 3.2.2.4
   H2O + AMP <=> ribose-5-phosphate + Adenine  (cytosol)

8. AMP:pyrophosphate phosphoribosyltransferase, EC 2.4.2.7, 2.4.2.8
   PRPP + Adenine => PPi + AMP  (cytosol)

9. Adenine aminohydrolase, EC 3.5.4.2
   H2O + H+ + Adenine => NH3 + HYXN  (cytosol)

10. IMP:pyrophosphate phosphoribosyltransferase, EC 2.4.2.8
   PRPP + HYXN => PPi + IMP  (cytosol)

11. Inosine 5'-monophosphate phosphohydrolase, EC 3.1.3.5, 3.1.3.5
   H2O + IMP => Phosphate + H+ + Inosine  (cytosol)

12. inosine:orthophosphate ribosyltransferase, EC 2.4.2.1, 2.4.2.15
   Phosphate + H+ + Inosine <=> HYXN + Ribose 1-phosphate  (cytosol)

13. Xanthine:NAD+ oxidoreductase, EC 1.17.1.4, 1.1.1.204
   H2O + NAD + HYXN <=> NADH + H+ + XAN  (cytosol)

14. xanthine:NAD+ oxidoreductase, EC 1.17.1.4, 1.1.1.204
   H2O + NAD + XAN => NADH + H+ + Urate  (cytosol)

15. XMP:pyrophosphate phosphoribosyltransferase, EC 2.4.2.22, 2.4.2.8
   PRPP + XAN => PPi + XMP  (cytosol)

16. IMP:NAD+ oxidoreductase, EC 1.1.1.205
   H2O + NAD + IMP <=> NADH + H+ + XMP  (cytosol)

17. Xanthosine-5'-phosphate:ammonia ligase (AMP-forming), EC 6.3.4.1, 6.3.5.2
   ATP + NH3 + XMP <=> PPi + AMP + H+ + GMP  (cytosol)

18. ATP:(d)GMP phosphotransferase, EC 2.7.4.8
   ATP + GMP <=> ADP + GDP  (cytosol)

19. Guanosine 5'-monophosphate phosphohydrolase, EC 3.1.3.5, 3.1.3.5
   H2O + GMP => Phosphate + H+ + Guanosine  (cytosol)

20. guanosine:orthophosphate ribosyltransferase, EC 2.4.2.1, 2.4.2.15
   Phosphate + H+ + Guanosine <=> Guanine + Ribose 1-phosphate  (cytosol)

21. GMP:pyrophosphate phosphoribosyltransferase, EC 2.4.2.7, 2.4.2.8, 2.4.2.22
   PRPP + Guanine => PPi + GMP  (cytosol)

22. Guanine aminohydrolase, EC 3.5.4.3
   H2O + H+ + Guanine => NH3 + XAN  (cytosol)

23. Xanthosine:orthophosphate ribosyltransferase, EC 2.4.2.1
   Phosphate + H+ + Xanthosine <=> XAN + Ribose 1-phosphate  (cytosol)

24. Adenosine:orthophosphate ribosyltransferase, EC 2.4.2.1
   Phosphate + H+ + Adenosine <=> Adenine + Ribose 1-phosphate  (cytosol)

25. Deoxyadenosine:orthophosphate ribosyltransferase, EC 2.4.2.1, 2.4.2.4
   Phosphate + H+ + Deoxyadenosine <=> Adenine + deoxyribose-1-phosphate  (cytosol)

26. Deoxyguanosine:orthophosphate ribosyltransferase, EC 2.4.2.1, 2.4.2.4
   Phosphate + H+ + Deoxyguanosine <=> Guanine + deoxyribose-1-phosphate  (cytosol)

27. Deoxyinosine:orthophosphate ribosyltransferase, EC 2.4.2.1, 2.4.2.4
   Phosphate + H+ + Deoxyinosine <=> HYXN + deoxyribose-1-phosphate  (cytosol)

28. Xanthosine-5'-phosphate:L-glutamine amido-ligase (AMP-forming), EC 6.3.5.2
   H2O + ATP + L-Glutamine + XMP => PPi + AMP + L-Glutamate + H+ + GMP  (cytosol)

29. Xanthosine 5'-phosphate phosphohydrolase, EC 3.1.3.5, 3.1.3.5
   H2O + XMP => Phosphate + H+ + Xanthosine  (cytosol)

30. IMP 1,2-hydrolase (decyclizing), EC 3.5.4.10
   H2O + IMP <=> FAICAR  (cytosol)

31. IMP:L-aspartate ligase (GDP-forming), EC 6.3.4.4
   GTP + L-Aspartate + IMP <=> Phosphate + GDP + 2 H+ + Adenylosuccinate  (cytosol)

32. N6-(1,2-Dicarboxyethyl)AMP AMP-lyase, EC 4.3.2.2
   Adenylosuccinate <=> AMP + Fumarate  (cytosol)

33. 1-(5'-Phosphoribosyl)-5-amino-4-(N-succinocarboxamide)-imidazole, EC 4.3.2.2
   SAICAR <=> Fumarate + AICAR  (cytosol)

34. 10-Formyltetrahydrofolate:5'-phosphoribosyl-5-amino-4-, EC 2.1.2.3
   10-Formyltetrahydrofolate + AICAR => Tetrahydrofolate + FAICAR  (cytosol)

35. Adenosine 5'-monophosphate phosphohydrolase, EC 3.1.3.5, 3.1.3.5
   H2O + AMP => Phosphate + H+ + Adenosine  (cytosol)

36. Guanosine 5'-triphosphate pyrophosphohydrolase, EC 3.6.1.8, 3.6.1.19
   H2O + GTP => PPi + GMP  (cytosol)

37. ATP:GTP 3'-pyrophosphotransferase, EC 2.7.6.5
   ATP + GTP => AMP + Guanosine 5'-triphosphate,3'-diphosphate  (cytosol)

38. Guanosine 3'-diphosphate 5'-triphosphate 5'-phosphohydrolase, EC 3.6.1.11, 3.6.1.40
   H2O + Guanosine 5'-triphosphate,3'-diphosphate => Phosphate + H+ + Guanosine 3',5'-bis(diphosphate)  (cytosol)

39. GTP:pyruvate O2-phosphotransferase, EC 2.7.1.40
   GDP + Phosphoenolpyruvate => Pyruvate + GTP  (cytosol)

40. GTP pyrophosphate-lyase (cyclizing), EC 4.6.1.1, 4.6.1.2
   GTP => PPi + cGMP  (cytosol)

41. Inosine 5'-triphosphate pyrophosphohydrolase, EC 3.6.1.8, 3.6.1.19
   H2O + ITP => PPi + IMP  (cytosol)

42. ADPribose ribophosphohydrolase, EC 3.6.1.13
   H2O + ADPribose => AMP + ribose-5-phosphate  (cytosol)

43. 5-Phosphoribosylamine:pyrophosphate phosphoribosyltransferase, EC 2.4.2.14
   H2O + L-Glutamine + PRPP => PPi + L-Glutamate + 5-Phosphoribosylamine  (cytosol)

44. 5-Phospho-D-ribosylamine:glycine ligase (ADP-forming), EC 6.3.4.13
   ATP + Glycine + 5-Phosphoribosylamine => ADP + Phosphate + H+ + GAR  (cytosol)

45. 10-Formyltetrahydrofolate:5'-phosphoribosylglycinamide, EC 2.1.2.2
   10-Formyltetrahydrofolate + GAR => H+ + Tetrahydrofolate + N-Formyl-GAR  (cytosol)

46. 5'-Phosphoribosylformylglycinamide:L-glutamine amido-ligase, EC 6.3.5.3
   H2O + ATP + L-Glutamine + N-Formyl-GAR => ADP + Phosphate + L-Glutamate + H+ + 5'-Phosphoribosylformylglycinamidine  (cytosol)

47. 2-(Formamido)-N1-(5-phosphoribosyl)acetamidine cyclo-ligase, EC 6.3.3.1
   ATP + 5'-Phosphoribosylformylglycinamidine <=> ADP + Phosphate + H+ + AIR  (cytosol)

48. XTP pyrophosphohydrolase, EC 3.6.1.19
   H2O + XTP => PPi + XMP  (cytosol)

49. 2'-Deoxyinosine-5'-triphosphate pyrophosphohydrolase, EC 3.6.1.19
   H2O + dITP => PPi + dIMP  (cytosol)

50. 2',3'-Cyclic AMP 3'-nucleotidohydrolase, EC 3.1.4.16
   H2O + 2',3'-Cyclic AMP => 3'-AMP  (cytosol)

51. 3'-Adenosine monophosphate phosphohydrolase, EC 3.1.3.6
   H2O + 3'-AMP => Phosphate + H+ + Adenosine  (cytosol)

52. 1-(5'-Phosphoribosyl)-5-amino-4-imidazolecarboxamide:pyrophosphate, EC 2.4.2.7
   PRPP + 5-Amino-4-imidazolecarboxyamide => PPi + AICAR  (cytosol)

53. 1-(5-Phosphoribosyl)-5-amino-4-carboxyimidazole:L-aspartate ligase, EC 6.3.2.6
   ATP + L-Aspartate + 5'-Phosphoribosyl-4-carboxy-5-aminoimidazole => ADP + Phosphate + 2 H+ + SAICAR  (cytosol)

54. 2',3'-Cyclic GMP 3'-nucleotidohydrolase, EC 3.1.4.16
   H2O + 2',3'-Cyclic GMP => Gp  (cytosol)

55. Guanosine 3'-phosphate phosphohydrolase, EC 3.1.3.6
   H2O + Gp => Phosphate + H+ + Guanosine  (cytosol)

56. 5-carboxyamino-1-(5-phospho-D-ribosyl)imidazole carboxymutase, EC 5.4.99.18
   5'-Phosphoribosyl-4-carboxy-5-aminoimidazole => H+ + 5-phosphoribosyl-5-carboxyaminoimidazole  (cytosol)

57. Ribonucleotide reductase: GDP, EC 1.17.4.1
   GDP + trdrd => H2O + dGDP + trdox  (cytosol)

58. dATP:pyruvate O2-phosphotransferase, EC 2.7.1.40
   Phosphoenolpyruvate + dGDP => Pyruvate + dGTP  (cytosol)

59. 2'-Deoxyguanosine 5'-triphosphate pyrophosphohydrolase, EC 3.6.1.19
   H2O + dGTP => PPi + dGMP  (cytosol)

60. 2'-Deoxyguanosine 5'-monophosphate phosphohydrolase, EC 3.1.3.5, 3.1.3.5
   H2O + dGMP => Phosphate + H+ + Deoxyguanosine  (cytosol)

61. dGTP triphosphohydrolase, EC 3.1.5.1
   H+ + Deoxyguanosine + Triphosphate => H2O + dGTP  (cytosol)

62. ATP:(d)GMP phosphotransferase, EC 2.7.4.12, 2.7.4.8
   ATP + dGMP <=> ADP + dGDP  (cytosol)

63. Ribonucleotide reductase: GTP, EC 1.17.4.2
   GTP + trdrd => H2O + dGTP + trdox  (cytosol)

Subsystem: Purine metabolism